1120941.3 (emmamglass/ProbioticsAndWomensHealth): Valine, leucine and isoleucine biosynthesis
Organism: Actinomyces dentalis DSM 19115
16 reactions and 9 genes.
The model file names no subsystems; reactions are grouped by the subsystem or pathway that their identifiers have in BiGG, VMH, KEGG or MetaCyc, so a group may be only a fragment of its pathway.
The model names genes by KEGG entries, such as acq:AM609_03340. These are probably homologs, not this organism's own genes.

reaction | equation | compartment | EC | gene rule | PMID
(2R,3S)-3-isopropylmalate:NAD+ oxidoreductase | 3-Isopropylmalate + NAD ⇌ 2-isopropyl-3-oxosuccinate + NADH + H+ | cytosol | 1.1.1.85 | acq:AM609_03340 | -
(S)-2-acetolactate pyruvate-lyase (carboxylating) | 2 Pyruvate + H+ → CO2 + (2S)-2-hydroxy-2-methyl-3-oxobutanoate | cytosol | 2.2.1.6, 4.1.3.18 | acq:AM609_03295 or acq:AM609_03300 | -
(R)-2,3-Dihydroxy-3-methylbutanoate:NADP+ oxidoreductase (isomerizing) | NADPH + H+ + (2S)-2-hydroxy-2-methyl-3-oxobutanoate ⇌ NADP + (2R)-2,3-dihydroxy-3-methylbutanoate | cytosol | 1.1.1.86 | acq:AM609_03305 | -
(R)-2,3-Dihydroxy-3-methylbutanoate hydro-lyase | (2R)-2,3-dihydroxy-3-methylbutanoate → H2O + 3-Methyl-2-oxobutanoate | cytosol | 4.2.1.9 | acq:AM609_11135 | -
2-Isopropylmalate Synthase | H2O + Acetyl-CoA + 3-Methyl-2-oxobutanoate → 2-Isopropylmalate + CoA + H+ | cytosol | 2.3.3.13, 4.1.3.12 | ard:AXF14_00320 or acq:AM609_05370 | -
Isopropylmalate Isomerase | 2-Isopropylmalate ⇌ H2O + 2-Isopropylmaleate | cytosol | 4.2.1.33 | acq:AM609_04605 or acq:AM609_04600 | -
Isopropylmalate Isomerase | 3-Isopropylmalate ⇌ 2-Isopropylmaleate + H2O | cytosol | 4.2.1.33 | acq:AM609_04605 or acq:AM609_04600 | -
(S)-2-Acetolactate methylmutase | (2S)-2-hydroxy-2-methyl-3-oxobutanoate ⇌ 2-Oxo-3-hydroxyisovalerate | cytosol | 1.1.1.86, 5.4.99.3 | acq:AM609_03305 | -
(R)-2,3-Dihydroxy-3-methylbutanoate:NADP+ oxidoreductase | NADP + 2,3-Dihydroxy-isovalerate ⇌ NADPH + H+ + 2-Oxo-3-hydroxyisovalerate | cytosol | 1.1.1.86 | acq:AM609_03305 | -
Dihydroxy-Acid Dehydratase | 2,3-Dihydroxy-3-methylvalerate → 3MOP + H2O | cytosol | 4.2.1.9 | acq:AM609_11135 | -
(R)-2,3-Dihydroxy-3-methylpentanoate:NADP+ oxidoreductase | NADP + 2,3-Dihydroxy-3-methylvalerate ⇌ NADPH + H+ + (R)-3-Hydroxy-3-methyl-2-oxopentanoate | cytosol | 1.1.1.86 | acq:AM609_03305 | -
(S)-2-Aceto-2-hydroxybutanoate:NADP+ oxidoreductase (isomerizing) | 2-Aceto-2-hydroxybutanoate ⇌ (R)-3-Hydroxy-3-methyl-2-oxopentanoate | cytosol | 1.1.1.86, 5.4.99.3 | acq:AM609_03305 | -
(R)-2-Methylmalate Hydro-Lyase | D-Citramalate ⇌ H2O + Citraconate | cytosol | 4.2.1.35 | acq:AM609_04605 or acq:AM609_04600 | -
2-methylmaleate hydratase | Citraconate + H2O ⇌ D-erythro-3-Methylmalate | cytosol | - | acq:AM609_04605 or acq:AM609_04600 | -
(2R,3S)-3-methylmalate:NAD+ oxidoreductase | D-erythro-3-Methylmalate + NAD → NADH + CO2 + 2-Oxobutyrate | cytosol | 1.1.1.85 | acq:AM609_03340 | -
Acetolactate Synthase | Pyruvate + H+ + 2-Oxobutyrate ⇌ CO2 + 2-Aceto-2-hydroxybutanoate | cytosol | 2.2.1.6 | acq:AM609_03295 or acq:AM609_03300 | -